2-Oxocarboxylic acid metabolism - Kurthia sp. 11kri321
KEGG pathway kur01210
Organism: Kurthia sp. 11kri321 (Prokaryotes > Bacteria > Bacilli > Kurthia)
The steps and any description are KEGG's general ones. This genome's genes are matched to them by orthology.
Class: Pathway map

2-Oxocarboxylic acids, also called 2-oxo acids and alpha-keto acids, are the most elementary set of metabolites that includes pyruvate (2-oxopropanoate), 2-oxobutanoate, oxaloacetate (2-oxosuccinate) and 2-oxoglutarate. This diagram illustrates the architecture of chain extension and modification reaction modules for 2-oxocarboxylic acids. The chain extension module RM001 is a tricarboxylic pathway where acetyl-CoA derived carbon is used to extend the chain length by one. The chain modification modules RM002 (including RM032) and RM033, together with a reductive amination step (RC00006 or RC00036), generate basic and branched-chain amino acids, respectively. The modification module RM030 is used in the biosynthesis of glucosinolates, a class of plant secondary metabolites, for conversion to oxime followed by addition of thio-glucose moiety. Furthermore, the chain extension from 2-oxoadipate to 2-oxosuberate is followed by coenzyme B biosynthesis in methonogenic archaea.

[Valine/isoleucine biosynthesis, pyruvate => valine / 2-oxobutanoate => isoleucine (module M00019, complete in this genome)]
1. Pyruvate => (S)-2-Acetolactate. (S)-2-Acetolactate + CO2 <=> 2 Pyruvate (R00226, EC 2.2.1.6). Catalysed by acetolactate synthase I/II/III large subunit: ilvB (ASO14_1589); acetolactate synthase I/III small subunit: ilvN (ASO14_1588).
2. (S)-2-Acetolactate <=> 3-Hydroxy-3-methyl-2-oxobutanoic acid (R05071, EC 1.1.1.86). Catalysed by ketol-acid reductoisomerase: ilvC (ASO14_1587).
3. 3-Hydroxy-3-methyl-2-oxobutanoic acid => (R)-2,3-Dihydroxy-3-methylbutanoate. (R)-2,3-Dihydroxy-3-methylbutanoate + NADP+ <=> 3-Hydroxy-3-methyl-2-oxobutanoic acid + NADPH + H+ (R04440, EC 1.1.1.86). Catalysed by ketol-acid reductoisomerase: ilvC.
- Alternative to steps 2-3: (S)-2-Acetolactate => (R)-2,3-Dihydroxy-3-methylbutanoate. (R)-2,3-Dihydroxy-3-methylbutanoate + NADP+ <=> (S)-2-Acetolactate + NADPH + H+ (R04439, EC 1.1.1.86). Catalysed by ketol-acid reductoisomerase: ilvC.
4. (R)-2,3-Dihydroxy-3-methylbutanoate => 3-Methyl-2-oxobutanoic acid. (R)-2,3-Dihydroxy-3-methylbutanoate <=> 3-Methyl-2-oxobutanoic acid + H2O (R04441, EC 4.2.1.9). Catalysed by dihydroxy-acid dehydratase: ilvD (ASO14_1590).
5. 3-Methyl-2-oxobutanoic acid <=> L-Valine. L-Valine + 2-Oxoglutarate <=> 3-Methyl-2-oxobutanoic acid + L-Glutamate (R01214, EC 2.6.1.42). Catalysed by branched-chain amino acid aminotransferase: ilvE (ASO14_1591).
6. New starting compound: 2-Oxobutanoate => (S)-2-Aceto-2-hydroxybutanoate. Pyruvate + 2-Oxobutanoate <=> (S)-2-Aceto-2-hydroxybutanoate + CO2 (R08648, EC 2.2.1.6). Catalysed by acetolactate synthase I/II/III large subunit: ilvB; acetolactate synthase I/III small subunit: ilvN.
7. (S)-2-Aceto-2-hydroxybutanoate <=> (R)-3-Hydroxy-3-methyl-2-oxopentanoate (R05069, EC 1.1.1.86). Catalysed by ketol-acid reductoisomerase: ilvC.
8. (R)-3-Hydroxy-3-methyl-2-oxopentanoate => (R)-2,3-Dihydroxy-3-methylpentanoate. (R)-2,3-Dihydroxy-3-methylpentanoate + NADP+ <=> (R)-3-Hydroxy-3-methyl-2-oxopentanoate + NADPH + H+ (R05068, EC 1.1.1.86). Catalysed by ketol-acid reductoisomerase: ilvC.
9. (R)-2,3-Dihydroxy-3-methylpentanoate => (S)-3-Methyl-2-oxopentanoic acid. (R)-2,3-Dihydroxy-3-methylpentanoate <=> (S)-3-Methyl-2-oxopentanoic acid + H2O (R05070, EC 4.2.1.9). Catalysed by dihydroxy-acid dehydratase: ilvD.
10. (S)-3-Methyl-2-oxopentanoic acid <=> L-Isoleucine. L-Isoleucine + 2-Oxoglutarate <=> (S)-3-Methyl-2-oxopentanoic acid + L-Glutamate (R02199, EC 2.6.1.42). Catalysed by branched-chain amino acid aminotransferase: ilvE.

[Citrate cycle, first carbon oxidation, oxaloacetate => 2-oxoglutarate (module M00010, complete in this genome)]
1. Oxaloacetate + Acetyl-CoA => Citrate. Citrate + CoA <=> Acetyl-CoA + H2O + Oxaloacetate (R00351, EC 2.3.3.1, 2.3.3.5). Catalysed by citrate synthase: citZ (ASO14_889).
2. Citrate => Isocitrate. Citrate <=> cis-Aconitate + H2O (R01325, EC 4.2.1.3). Catalysed by aconitate hydratase: acnA (ASO14_1557). Then: Isocitrate <=> cis-Aconitate + H2O (R01900, EC 4.2.1.3). Catalysed by aconitate hydratase: acnA. Alternatively: Citrate <=> Isocitrate (R01324, EC 4.2.1.3). Catalysed by aconitate hydratase: acnA.
3. Isocitrate => 2-Oxoglutarate. Isocitrate + NADP+ <=> Oxalosuccinate + NADPH + H+ (R01899, EC 1.1.1.42). Catalysed by isocitrate dehydrogenase: icd (ASO14_890). Then: Oxalosuccinate <=> 2-Oxoglutarate + CO2 (R00268, EC 1.1.1.42). Catalysed by isocitrate dehydrogenase: icd. Alternatively: Isocitrate + NADP+ <=> 2-Oxoglutarate + CO2 + NADPH + H+ (R00267, EC 1.1.1.42). Catalysed by isocitrate dehydrogenase: icd.

[Ornithine biosynthesis, glutamate => ornithine (module M00028, complete in this genome)]
1. L-Glutamate => N-Acetyl-L-glutamate. Acetyl-CoA + L-Glutamate <=> CoA + N-Acetyl-L-glutamate (R00259, EC 2.3.1.1). Catalysed by glutamate N-acetyltransferase / amino-acid N-acetyltransferase: argJ (ASO14_1699).
2. N-Acetyl-L-glutamate => N-Acetyl-L-glutamate 5-phosphate. ATP + N-Acetyl-L-glutamate <=> ADP + N-Acetyl-L-glutamate 5-phosphate (R02649, EC 2.7.2.8). Catalysed by acetylglutamate kinase: argB (ASO14_1698).
3. N-Acetyl-L-glutamate 5-phosphate => N-Acetyl-L-glutamate 5-semialdehyde. N-Acetyl-L-glutamate 5-semialdehyde + Orthophosphate + NADP+ <=> N-Acetyl-L-glutamate 5-phosphate + NADPH + H+ (R03443, EC 1.2.1.38). Catalysed by N-acetyl-gamma-glutamyl-phosphate reductase: argC (ASO14_1700).
4. N-Acetyl-L-glutamate 5-semialdehyde => N-Acetylornithine. N-Acetylornithine + 2-Oxoglutarate <=> N-Acetyl-L-glutamate 5-semialdehyde + L-Glutamate (R02283, EC 2.6.1.11). Catalysed by acetylornithine/N-succinyldiaminopimelate aminotransferase: argD (ASO14_1697).
5. N-Acetylornithine => L-Ornithine. N-Acetylornithine + L-Glutamate <=> L-Ornithine + N-Acetyl-L-glutamate (R02282, EC 2.3.1.35). Catalysed by glutamate N-acetyltransferase / amino-acid N-acetyltransferase: argJ.

[Leucine biosynthesis, 2-oxoisovalerate => 2-oxoisocaproate (module M00432, complete in this genome)]
1. 3-Methyl-2-oxobutanoic acid + Acetyl-CoA => alpha-Isopropylmalate. alpha-Isopropylmalate + CoA <=> Acetyl-CoA + 3-Methyl-2-oxobutanoic acid + H2O (R01213, EC 2.3.3.13). Catalysed by 2-isopropylmalate synthase: leuA (ASO14_1762).
2. alpha-Isopropylmalate => (2R,3S)-3-Isopropylmalate. alpha-Isopropylmalate <=> 2-Isopropylmaleate + H2O (R03968, EC 4.2.1.33). Catalysed by 3-isopropylmalate/(R)-2-methylmalate dehydratase large subunit: leuC (ASO14_1585); 3-isopropylmalate/(R)-2-methylmalate dehydratase small subunit: leuD (ASO14_1584). Then: (2R,3S)-3-Isopropylmalate <=> 2-Isopropylmaleate + H2O (R04001, EC 4.2.1.33). Catalysed by 3-isopropylmalate/(R)-2-methylmalate dehydratase large subunit: leuC; 3-isopropylmalate/(R)-2-methylmalate dehydratase small subunit: leuD.
3. (2R,3S)-3-Isopropylmalate => 4-Methyl-2-oxopentanoate. (2R,3S)-3-Isopropylmalate + NAD+ <=> (2S)-2-Isopropyl-3-oxosuccinate + NADH + H+ (R04426, EC 1.1.1.85). Catalysed by 3-isopropylmalate dehydrogenase: leuB (ASO14_1586). Then: 4-Methyl-2-oxopentanoate + CO2 <=> (2S)-2-Isopropyl-3-oxosuccinate (R01652). Non-enzymatic.

[Isoleucine biosynthesis, pyruvate => 2-oxobutanoate (module M00535, partly present)]
1. Pyruvate => (R)-2-Methylmalate. Reaction R07399. No gene is listed for this step.
2. (R)-2-Methylmalate => 2-Methylmaleate. (R)-2-Methylmalate <=> 2-Methylmaleate + H2O (R03896, EC 4.2.1.35). Catalysed by 3-isopropylmalate/(R)-2-methylmalate dehydratase large subunit: leuC; 3-isopropylmalate/(R)-2-methylmalate dehydratase small subunit: leuD.
3. 2-Methylmaleate => D-erythro-3-Methylmalate. 2-Methylmaleate + H2O <=> D-erythro-3-Methylmalate (R03898, EC 4.2.1.35). Catalysed by 3-isopropylmalate/(R)-2-methylmalate dehydratase large subunit: leuC; 3-isopropylmalate/(R)-2-methylmalate dehydratase small subunit: leuD.
4. D-erythro-3-Methylmalate => 2-Oxobutanoate. 2-Oxobutanoate + CO2 + NADH + H+ <=> D-erythro-3-Methylmalate + NAD+ (R00994, EC 1.1.1.85). Catalysed by 3-isopropylmalate dehydrogenase: leuB.

[Further reactions]
- L-Aspartate => 4-Phospho-L-aspartate. ATP + L-Aspartate <=> ADP + 4-Phospho-L-aspartate (R00480, EC 2.7.2.4). Catalysed by aspartate kinase: ASO14_1901, ASO14_938.
- 4-Phospho-L-aspartate => L-Aspartate 4-semialdehyde. L-Aspartate 4-semialdehyde + Orthophosphate + NADP+ <=> 4-Phospho-L-aspartate + NADPH + H+ (R02291, EC 1.2.1.11). Catalysed by aspartate-semialdehyde dehydrogenase: asd (ASO14_2097).
- 2-Oxoglutarate => Succinyl-CoA. 2 Reduced ferredoxin + Succinyl-CoA + CO2 + 2 H+ <=> 2 Oxidized ferredoxin + 2-Oxoglutarate + CoA (R01197, EC 1.2.7.11, 1.2.7.3). Catalysed by 2-oxoglutarate/2-oxoacid ferredoxin oxidoreductase subunit alpha: ASO14_2075; 2-oxoglutarate/2-oxoacid ferredoxin oxidoreductase subunit beta: ASO14_2074.
- 2-Oxoglutarate => Succinyl-CoA. 2-Oxoglutarate + CoA + NAD+ <=> Succinyl-CoA + CO2 + NADH + H+ (R08549, EC 1.2.1.105). Catalysed by 2-oxoglutarate dehydrogenase E1 component: sucA (ASO14_1811); dihydrolipoyl dehydrogenase: lpdA (ASO14_1282), lpdA (ASO14_2274); 2-oxoglutarate dehydrogenase E2 component (dihydrolipoamide succinyltransferase): sucB (ASO14_1810).
- 2-Oxoadipate => Glutaryl-CoA. 2-Oxoadipate + CoA + NAD+ <=> Glutaryl-CoA + CO2 + NADH + H+ (R01933, EC 1.2.1.-). Catalysed by dihydrolipoyl dehydrogenase: lpdA; 2-oxoglutarate dehydrogenase E2 component (dihydrolipoamide succinyltransferase): sucB.
- 2-Oxoadipate <=> L-2-Aminoadipate. L-2-Aminoadipate + 2-Oxoglutarate <=> 2-Oxoadipate + L-Glutamate (R01939, EC 2.6.1.39). Catalysed by 2-aminoadipate transaminase: ASO14_1370.
- Pyruvate => Acetyl-CoA. Pyruvate + CoA + NAD+ <=> Acetyl-CoA + CO2 + NADH + H+ (R00209, EC 1.2.1.104). Catalysed by pyruvate dehydrogenase E1 component subunit alpha: pdhA (ASO14_2277); pyruvate dehydrogenase E1 component subunit beta: pdhB (ASO14_2276); dihydrolipoyl dehydrogenase: lpdA; pyruvate dehydrogenase E2 component (dihydrolipoyllysine-residue acetyltransferase): pdhC (ASO14_2275).
- Pyruvate => Acetyl-CoA. 2 Reduced ferredoxin + Acetyl-CoA + CO2 + 2 H+ <=> 2 Oxidized ferredoxin + Pyruvate + CoA (R01196, EC 1.2.7.11). Catalysed by 2-oxoglutarate/2-oxoacid ferredoxin oxidoreductase subunit alpha: ASO14_2075; 2-oxoglutarate/2-oxoacid ferredoxin oxidoreductase subunit beta: ASO14_2074.
- 3-Methyl-2-oxobutanoic acid => 2-Methylpropanoyl-CoA. 3-Methyl-2-oxobutanoic acid + CoA + NAD+ <=> 2-Methylpropanoyl-CoA + CO2 + NADH + H+ (R01210, EC 1.2.1.25). Catalysed by 2-oxoisovalerate dehydrogenase E1 component subunit alpha: ASO14_1283; 2-oxoisovalerate dehydrogenase E1 component subunit beta: bfmBAB (ASO14_1284); dihydrolipoyl dehydrogenase: lpdA; 2-oxoisovalerate dehydrogenase E2 component (dihydrolipoyl transacylase): ASO14_1285.
- 2-Oxobutanoate <=> (S)-2-Aminobutanoate. (S)-2-Aminobutanoate + 2-Oxoglutarate <=> 2-Oxobutanoate + L-Glutamate (R10991, EC 2.6.1.42). Catalysed by branched-chain amino acid aminotransferase: ilvE.
- (S)-3-Methyl-2-oxopentanoic acid => (S)-2-Methylbutanoyl-CoA. (S)-3-Methyl-2-oxopentanoic acid + CoA + NAD+ <=> (S)-2-Methylbutanoyl-CoA + CO2 + NADH + H+ (R03171, EC 1.2.1.25). Catalysed by 2-oxoisovalerate dehydrogenase E1 component subunit alpha: ASO14_1283; 2-oxoisovalerate dehydrogenase E1 component subunit beta: bfmBAB; dihydrolipoyl dehydrogenase: lpdA; 2-oxoisovalerate dehydrogenase E2 component (dihydrolipoyl transacylase): ASO14_1285.
- alpha-Isopropylmalate => (2R,3S)-3-Isopropylmalate. (2R,3S)-3-Isopropylmalate <=> alpha-Isopropylmalate (R10170, EC 4.2.1.33). Catalysed by 3-isopropylmalate/(R)-2-methylmalate dehydratase large subunit: leuC; 3-isopropylmalate/(R)-2-methylmalate dehydratase small subunit: leuD.
- (2R,3S)-3-Isopropylmalate => 4-Methyl-2-oxopentanoate. (2R,3S)-3-Isopropylmalate + NAD+ <=> 4-Methyl-2-oxopentanoate + CO2 + NADH + H+ (R10052, EC 1.1.1.85). Catalysed by 3-isopropylmalate dehydrogenase: leuB.
- 4-Methyl-2-oxopentanoate <=> L-Leucine. L-Leucine + 2-Oxoglutarate <=> 4-Methyl-2-oxopentanoate + L-Glutamate (R01090, EC 2.6.1.42). Catalysed by branched-chain amino acid aminotransferase: ilvE.
- 4-Methyl-2-oxopentanoate => 3-Methylbutanoyl-CoA. 4-Methyl-2-oxopentanoate + CoA + NAD+ <=> 3-Methylbutanoyl-CoA + CO2 + NADH + H+ (R01651, EC 1.2.1.25). Catalysed by 2-oxoisovalerate dehydrogenase E1 component subunit alpha: ASO14_1283; 2-oxoisovalerate dehydrogenase E1 component subunit beta: bfmBAB; dihydrolipoyl dehydrogenase: lpdA; 2-oxoisovalerate dehydrogenase E2 component (dihydrolipoyl transacylase): ASO14_1285.
- L-Alanine <=> Pyruvate. L-Alanine + Glyoxylate <=> Pyruvate + Glycine (R00369, EC 2.6.1.-). Catalysed by 2-aminoadipate transaminase: ASO14_1370.
- 2-(2'-Methylthio)ethylmalic acid <=> 3-(2'-Methylthio)ethylmalic acid (R08620, EC 4.2.1.170). Catalysed by 3-isopropylmalate/(R)-2-methylmalate dehydratase large subunit: leuC.
- Links 2-Oxo-5-methylthiopentanoic acid and Homomethionine. 2-Oxo-5-methylthiopentanoic acid + L-Amino acid <=> Homomethionine + 2-Oxo acid (R08622, EC 2.6.1.-). Catalysed by branched-chain amino acid aminotransferase: ilvE.
- 2-(3'-Methylthio)propylmalic acid <=> 3-(3'-Methylthio)propylmalic acid (R08624, EC 4.2.1.170). Catalysed by 3-isopropylmalate/(R)-2-methylmalate dehydratase large subunit: leuC.
- Links 2-Oxo-6-methylthiohexanoic acid and Dihomomethionine. 2-Oxo-6-methylthiohexanoic acid + L-Amino acid <=> Dihomomethionine + 2-Oxo acid (R08626, EC 2.6.1.-). Catalysed by branched-chain amino acid aminotransferase: ilvE.
- 2-(4'-Methylthio)butylmalic acid <=> 3-(4'-Methylthio)butylmalic acid (R08628, EC 4.2.1.170). Catalysed by 3-isopropylmalate/(R)-2-methylmalate dehydratase large subunit: leuC.
- 2-(5'-Methylthio)pentylmalic acid <=> 3-(5'-Methylthio)pentylmalic acid (R08634, EC 4.2.1.170). Catalysed by 3-isopropylmalate/(R)-2-methylmalate dehydratase large subunit: leuC.
- 2-(6'-Methylthio)hexylmalic acid <=> 3-(6'-Methylthio)hexylmalic acid (R08641, EC 4.2.1.170). Catalysed by 3-isopropylmalate/(R)-2-methylmalate dehydratase large subunit: leuC.
- 2-(7'-Methylthio)heptylmalic acid <=> 3-(7'-Methylthio)heptylmalic acid (R08645, EC 4.2.1.170). Catalysed by 3-isopropylmalate/(R)-2-methylmalate dehydratase large subunit: leuC.

[Modules complete in this genome]
- Valine/isoleucine biosynthesis, pyruvate => valine / 2-oxobutanoate => isoleucine (M00019)
- Ornithine biosynthesis, glutamate => ornithine (M00028)
- Citrate cycle, first carbon oxidation, oxaloacetate => 2-oxoglutarate (M00010)
- Citrate cycle, second carbon oxidation, 2-oxoglutarate => oxaloacetate (M00011)
- Leucine biosynthesis, 2-oxoisovalerate => 2-oxoisocaproate (M00432)
- Pyruvate oxidation, pyruvate => acetyl-CoA (M00307)

[Related pathways]
- Citrate cycle (TCA cycle); Arginine biosynthesis; Alanine, aspartate and glutamate metabolism; Glycine, serine and threonine metabolism; Cysteine and methionine metabolism; Valine, leucine and isoleucine biosynthesis; Lysine biosynthesis; Lysine degradation; Pyruvate metabolism; Propanoate metabolism; Methane metabolism
